One subsystem of Path2Models BMID000000140911, a genome-scale metabolic model of Haloarcula hispanica (strain ATCC 33960 / DSM 4426 / JCM 8911 / NBRC 102182 / NCIMB 2187 / VKM B-1755): 8 reactions and 12 genes.
The model assigns no subsystems; reactions are grouped by the KEGG pathway of their KEGG reaction, so a group may be only a fragment of its pathway. Arrows are two-way because the pipeline did not curate directions.

1. Hydrogen selenide:NADP+ oxidoreductase, EC 1.8.1.2, 1.8.1.9
   2 H(+) + 3 H2O + 3 NADP(+) + hydrogen selenide <-> 5 H(+) + selenous acid + 3 NADPH  (intracellular)
   Genes: HAH_RS08425 or HAH_RS17795
   KEGG R03596

2. ATP:selenide, water phosphotransferase, EC 2.7.9.3
   H2O + ATP + hydrogen selenide <-> H(+) + selenophosphate + AMP + phosphate  (intracellular)
   Genes: selD or MetaCyc_GIY3_3878_MONOMER
   KEGG R03595

3. selenophosphate:L-seryl-tRNASec selenium transferase, EC 2.9.1.1
   H(+) + phosphate + L-selenocysteinyl-tRNA(Sec) <-> selenophosphate + L-seryl-tRNA(Sec)  (intracellular)
   Genes: HAH_RS16715 or MetaCyc_GIY3_3440_MONOMER
   KEGG R08219

4. Selenomethionine:tRNAMet ligase (AMP-forming), EC 6.1.1.10
   diphosphate(3-) + AMP + Sem-tRNA(Met) <-> L-selenomethionine + ATP + tRNA(Met)  (intracellular)
   Genes: metG
   KEGG R04773

5. 5-methyltetrahydropteroyltri-L-glutamate:L-selenohomocysteine Se-methyltransferase, EC 2.1.1.13, 2.1.1.14
   5 H(+) + L-selenomethionine + tetrahydropteroyltri-L-glutamate(4-) <-> 5 H(+) + selenohomocysteine + 5-methyltetrahydropteroyltri-L-glutamate(4-)  (intracellular)
   Genes: HAH_RS04850 or HAH_RS04855 or MetaCyc_GIY3_997_MONOMER or MetaCyc_GIY3_998_MONOMER
   KEGG R09365

6. L-selenocysteine selenide-lyase (L-alanine-forming), EC 4.4.1.16
   H(+) + L-alanine zwitterion + an oxidized electron acceptor + hydrogen selenide <-> AH2 + L-selenocysteine zwitterion  (intracellular)
   Genes: HAH_RS01710
   KEGG R03599

7. Se-methyl-L-selenocysteine methaneselenol-lyase (deaminating; pyruvate-forming), EC 4.4.1.16
   H2O + Se-methyl-L-selenocysteine zwitterion <-> NH4(+) + pyruvate + methylselenol  (intracellular)
   Genes: HAH_RS01710
   KEGG R09366

8. methaneselenol:NADP+ oxidoreductase, EC 1.8.1.9
   2 H2O + 2 NADP(+) + methylselenol <-> 2 H(+) + Methylselenic acid + 2 NADPH  (intracellular)
   Genes: HAH_RS08425 or HAH_RS17795
   KEGG R09372

Subsystem: Selenocompound metabolism